model_Bpertussis (BioSystemsUM/merlinv4_paper): Alternate Carbon Metabolism
Organism: an organism or community that the file does not name
92 reactions and 167 genes.
The model file names no subsystems; reactions are grouped by the subsystem or pathway that their identifiers have in BiGG, VMH, KEGG or MetaCyc, so a group may be only a fragment of its pathway.

1. 23doguln_c + h_c + nadh_c → 3dhguln_c + nad_c, EC 1.1.1.130
   H+ + 2,3-Dioxo-L-gulonate + Nicotinamide adenine dinucleotide - reduced => Nicotinamide adenine dinucleotide + 3-Dehydro-L-gulonate  (cytosol)
   Genes: BP2780 or BP0379 or BP2521

2. 3dhguln_c + atp_c → 3dhgulnp_c + adp_c + h_c, EC 2.7.1.53
   ATP + 3-Dehydro-L-gulonate => H+ + 3-keto-L-gulonate-6-phosphate + ADP  (cytosol)
   Genes: BP3825

3. h2o_c + 34dphacoa_c → coa_c + h_c + 34dhpha_c
   3,4-dihydroxyphenylacetyl-CoA + H2O => H+ + Coenzyme A + 3-4-Dihydroxyphenylacetate  (cytosol)
   Genes: BP2676

4. 25dkglcn_c + h_c + nadph_c → 5dglcn_c + nadp_c, EC 1.1.1.215
   H+ + 2,5-diketo-D-gluconate + Nicotinamide adenine dinucleotide phosphate - reduced => Nicotinamide adenine dinucleotide phosphate + 5-Dehydro-D-gluconate  (cytosol)
   Genes: BP3543 or BP0283

5. glcn_c + nad_c ⇌ 5dglcn_c + h_c + nadh_c
   Nicotinamide adenine dinucleotide + D-Gluconate <=> H+ + 5-Dehydro-D-gluconate + Nicotinamide adenine dinucleotide - reduced  (cytosol)
   Genes: BP0229 or BP0464 or BP0466 or BP2841 or BP1672 or BP1132 or BP2441 or BP3010 or BP1150 or BP0219 or BP0813 or BP0859 or BP1923 or BP1128 or BP1645 or BP1668 or BP2853 or BP0772 or BP2854 or BP2554 or BP1686 or BP1785 or BP1222 or BP2454 or BP2770 or BP3244 or BP1163 or BP2094

6. 5dglcn_c + h_c + nadph_c ⇌ glcn_c + nadp_c, EC 1.1.1.69
   H+ + Nicotinamide adenine dinucleotide phosphate - reduced + 5-Dehydro-D-gluconate <=> Nicotinamide adenine dinucleotide phosphate + D-Gluconate  (cytosol)
   Genes: BP0229 or BP0464 or BP0466 or BP2841 or BP1132 or BP2441 or BP3010 or BP1150 or BP0219 or BP0813 or BP0859 or BP1923 or BP1128 or BP1645 or BP1668 or BP2853 or BP0772 or BP2854 or BP2554 or BP1686 or BP1785 or BP1222 or BP2454 or BP2770 or BP1163 or BP2094

7. 5dglcn_c + h_c + nadh_c ⇌ idon__L_c + nad_c, EC 1.1.1.264, 1.1.1.366
   H+ + 5-Dehydro-D-gluconate + Nicotinamide adenine dinucleotide - reduced <=> Nicotinamide adenine dinucleotide + L-Idonate  (cytosol)
   Genes: BP3751

8. 5dglcn_c + h_c + nadph_c → idon__L_c + nadp_c, EC 1.1.1.264
   H+ + Nicotinamide adenine dinucleotide phosphate - reduced + 5-Dehydro-D-gluconate => Nicotinamide adenine dinucleotide phosphate + L-Idonate  (cytosol)
   Genes: BP3751

9. adp_c + ppap_c ⇌ atp_c + ppa_c, EC 2.7.2.15
   Propanoyl phosphate + ADP <=> ATP + Propionate (n-C3:0)  (cytosol)
   Genes: BP1003

10. atp_c + coa_c + ppa_c → adp_c + pi_c + ppcoa_c, EC 6.2.1.13
   Coenzyme A + ATP + Propionate (n-C3:0) => Propanoyl-CoA + Phosphate + ADP  (cytosol)
   Genes: BP2377 or BP0329 or BP2409 or BP0930 or BP2811 or BP0311 or BP0532

11. h2o_c + oaa_c + ppcoa_c → 2mcit_c + coa_c + h_c, EC 2.3.3.5
   Propanoyl-CoA + Oxaloacetate + H2O => H+ + 2-Methylcitrate + Coenzyme A  (cytosol)
   Genes: BP2358 or BP2368

12. 2mcit_c → 2mcacn_c + h2o_c, EC 4.2.1.79
   2-Methylcitrate => Cis-2-Methylaconitate + H2O  (cytosol)
   Genes: BP2371

13. 2mcacn_c + h2o_c → micit_c, EC 4.2.1.99
   Cis-2-Methylaconitate + H2O => Methylisocitrate  (cytosol)
   Genes: BP2014 or BP2021 or BP2369

14. micit_c ⇌ pyr_c + succ_c, EC 4.1.3.30
   Methylisocitrate <=> Pyruvate + Succinate  (cytosol)
   Genes: BP0718

15. lkdr_c ⇌ lald__L_c + pyr_c
   2-dehydro-3-deoxy-L-rhamnonate <=> Pyruvate + L-Lactaldehyde  (cytosol)
   Genes: BP2774

16. h2o_c + lald__L_c + nad_c → 2.0 h_c + lac__L_c + nadh_c, EC 1.2.1.22
   Nicotinamide adenine dinucleotide + H2O + L-Lactaldehyde => 2 H+ + Nicotinamide adenine dinucleotide - reduced + L-Lactate  (cytosol)
   Genes: BP2157 or BP0919 or BP0360 or BP2417 or BP1615 or BP0207 or BP0757 or BP1976 or BP0465 or BP2303 or BP3624

17. h_c + lald__L_c + nadh_c ⇌ 12ppd__S_c + nad_c, EC 1.1.1.77
   H+ + Nicotinamide adenine dinucleotide - reduced + L-Lactaldehyde <=> (S)-Propane-1,2-diol + Nicotinamide adenine dinucleotide  (cytosol)
   Genes: BP2820

18. h_c + lald__L_c + nadph_c → 12ppd__S_c + nadp_c
   H+ + Nicotinamide adenine dinucleotide phosphate - reduced + L-Lactaldehyde => Nicotinamide adenine dinucleotide phosphate + (S)-Propane-1,2-diol  (cytosol)
   Genes: BP3751 or BP2601

19. 2ddara_c ⇌ gcald_c + pyr_c
   2-dehydro-3-deoxy-D-arabinonate <=> Pyruvate + Glycolaldehyde  (cytosol)
   Genes: BP1570 or BP2654

20. acnam_c ⇌ acmana_c + pyr_c, EC 4.1.3.3
   N-Acetylneuraminate <=> Pyruvate + N-Acetyl-D-mannosamine  (cytosol)
   Genes: BP1570

21. ppcoa_c + succ_c → ppa_c + succoa_c, EC 2.8.3.1
   Propanoyl-CoA + Succinate => Propionate (n-C3:0) + Succinyl-CoA  (cytosol)
   Genes: BP2031

22. nadp_c + ppcoa_c ⇌ h_c + nadph_c + prpncoa_c, EC 1.3.1.84
   Nicotinamide adenine dinucleotide phosphate + Propanoyl-CoA <=> Propenoyl-CoA + H+ + Nicotinamide adenine dinucleotide phosphate - reduced  (cytosol)
   Genes: BP0659

23. 25dkglcn_c + h_c + nadh_c → 5dglcn_c + nad_c
   H+ + 2,5-diketo-D-gluconate + Nicotinamide adenine dinucleotide - reduced => Nicotinamide adenine dinucleotide + 5-Dehydro-D-gluconate  (cytosol)
   Genes: BP3543 or BP0283

24. acgam1p_p + h2o_p → acgam_p + pi_p, EC 3.1.3.10
   N-Acetyl-D-glucosamine 1-phosphate + H2O => Phosphate + N-Acetyl-D-glucosamine  (periplasm)

25. 2pglyc_c + h2o_c → glyclt_c + pi_c, EC 3.1.3.18
   H2O + 2-Phosphoglycolate => Glycolate + Phosphate  (cytosol)
   Genes: BP3265 or BP0941 or BP0478

26. glyclt_c + q8_c → glx_c + q8h2_c
   Ubiquinone-8 + Glycolate => Ubiquinol-8 + Glyoxylate  (cytosol)
   Genes: BP2905 and BP0208 and BP2906 and BP2903 and BP2904 and BP3139

27. 2dmmq8_c + glyclt_c → 2dmmql8_c + glx_c
   2-Demethylmenaquinone 8 + Glycolate => 2-Demethylmenaquinol 8 + Glyoxylate  (cytosol)
   Genes: BP2905 and BP0208 and BP2906 and BP2903 and BP2904 and BP3139

28. glyclt_c + mqn8_c → glx_c + mql8_c
   Menaquinone 8 + Glycolate => Menaquinol 8 + Glyoxylate  (cytosol)
   Genes: BP2905 and BP0208 and BP2906 and BP2903 and BP2904 and BP3139

29. atp_c + mepn_c → ade_c + rpntp_c
   Methylphosphonic acid + ATP => ?-D-ribose-1-methylphosphonate-5-triphosphate + Adenine  (cytosol)

30. galctn__L_c + nad_c → h_c + nadh_c + tagur_c, EC 1.1.1.
   Nicotinamide adenine dinucleotide + L-Galactonate => H+ + Nicotinamide adenine dinucleotide - reduced + D-Tagaturonate  (cytosol)
   Genes: BP3751 or BP2601

31. h_c + nadh_c + sla_c → nad_c + dhps_c
   H+ + Nicotinamide adenine dinucleotide - reduced + Sulpholactaldehyde => 2,3-Dihydroxypropane-1-sulfonate + Nicotinamide adenine dinucleotide  (cytosol)
   Genes: BP3053 or BP1447 or BP1169

32. allul6p_c ⇌ f6p_c, EC 5.1.3, 5.1.3.-
   Allulose 6-phosphate <=> D-Fructose 6-phosphate  (cytosol)
   Genes: BP3266

33. nad_c + sbt6p_c ⇌ f6p_c + h_c + nadh_c, EC 1.1.1.140
   Nicotinamide adenine dinucleotide + D-Sorbitol 6-phosphate <=> D-Fructose 6-phosphate + H+ + Nicotinamide adenine dinucleotide - reduced  (cytosol)
   Genes: BP0219 or BP0859 or BP1923 or BP1128 or BP1645 or BP1668 or BP0464 or BP0772 or BP2854 or BP2554 or BP0466 or BP1785 or BP2841 or BP2454 or BP2770 or BP3244 or BP2441 or BP1163 or BP1150 or BP2094

34. udpg_c ⇌ udpgal_c, EC 5.1.3.2
   UDPglucose <=> UDPgalactose  (cytosol)
   Genes: BP0109 or BP0955 or BP1630 or BP3149

35. h_c + hpyr_c + nadh_c → glyc__R_c + nad_c, EC 1.1.1.81, 1.1.1.29, 1.1.1.26
   Hydroxypyruvate + H+ + Nicotinamide adenine dinucleotide - reduced => Nicotinamide adenine dinucleotide + (R)-Glycerate  (cytosol)
   Genes: BP3543 or BP0283 or BP2304

36. 2h3oppan_c + h_c + nadh_c ⇌ glyc__R_c + nad_c, EC 1.1.1.60
   H+ + Nicotinamide adenine dinucleotide - reduced + 2-Hydroxy-3-oxopropanoate <=> Nicotinamide adenine dinucleotide + (R)-Glycerate  (cytosol)
   Genes: BP3053 or BP1447 or BP1169

37. h_c + hpyr_c + nadph_c → glyc__R_c + nadp_c, EC 1.1.1.79, 1.1.1.81
   Hydroxypyruvate + H+ + Nicotinamide adenine dinucleotide phosphate - reduced => Nicotinamide adenine dinucleotide phosphate + (R)-Glycerate  (cytosol)
   Genes: BP3543 or BP0283 or BP2304

38. cinnm_c + h_c + nadh_c + o2_c → cenchddd_c + nad_c, EC 1.14.12.19
   H+ + Trans-Cinnamate + Nicotinamide adenine dinucleotide - reduced + O2 => Nicotinamide adenine dinucleotide + Cis-3-(3-carboxyethenyl)-3,5-cyclohexadiene-1,2-diol  (cytosol)

39. cenchddd_c + nad_c → dhcinnm_c + h_c + nadh_c, EC 1.3.1.87
   Nicotinamide adenine dinucleotide + Cis-3-(3-carboxyethenyl)-3,5-cyclohexadiene-1,2-diol => 2,3-dihydroxicinnamic acid + H+ + Nicotinamide adenine dinucleotide - reduced  (cytosol)
   Genes: BP0466

40. 3oxdhscoa_c + coa_c → 23dhacoa_c + accoa_c, EC 2.3.1.223
   Coenzyme A + 3-oxo-5,6-dehydrosuberyl-CoA => Acetyl-CoA + 2,3-dehydroadipyl-CoA  (cytosol)
   Genes: BP0627 and BP0309 and BP0029 and BP0447 and BP0668 and BP0145 and BP0662 and BP0422 and BP3277 and BP3198 and BP2063 and BP1808 and BP0417 and BP3706 and BP1702 and BP3848 and BP0534 and BP2759 and BP0635 and BP2677 and BP3305 and BP3844 and BP3304 and BP2059 and BP1782 and BP2550 and BP2093

41. 23dhacoa_c + h2o_c → 3hadpcoa_c, EC 4.2.1.17
   H2O + 2,3-dehydroadipyl-CoA => (3S)-3-Hydroxyadipyl-CoA  (cytosol)
   Genes: BP1808 or BP0627 or BP0417 or BP3706 or BP0029 or BP1702 or BP3848 or BP0534 or BP0635 or BP2677 or BP3305 or BP3844 or BP0662 or BP1782 or BP2550 or BP3277 or BP3198 or BP2063 or BP2093

42. accoa_c + hxa_c → ac_c + hxcoa_c, EC 2.8.3.8
   Acetyl-CoA + Hexanoate (n-C6:0) => Acetate + Hexanoyl-CoA (n-C6:0CoA)  (cytosol)
   Genes: BP0221 and BP1788 and BP1789 and BP0222 and BP2400

43. acac_c + accoa_c → aacoa_c + ac_c, EC 2.8.3.8, 2.8.3.9
   Acetoacetate + Acetyl-CoA => Acetate + Acetoacetyl-CoA  (cytosol)
   Genes: BP0221 and BP1788 and BP1789 and BP0222 and BP2400

44. accoa_c + but_c → ac_c + btcoa_c, EC 2.8.3.8
   Butyrate (n-C4:0) + Acetyl-CoA => Acetate + Butanoyl-CoA  (cytosol)
   Genes: BP0221 and BP1788 and BP1789 and BP0222 and BP2400

45. h2o_c + hkntd_c → fum_c + h_c + op4en_c, EC 3.7.1.14
   H2O + 2-hydroxy-6-ketononatrienedioate => Fumarate + H+ + 2-Oxopent-4-enoate  (cytosol)
   Genes: BP0225

46. glyald_c + h_c + nadh_c ⇌ glyc_c + nad_c, EC 1.1.1.72, 1.1.1.21
   D-Glyceraldehyde + H+ + Nicotinamide adenine dinucleotide - reduced <=> Nicotinamide adenine dinucleotide + Glycerol  (cytosol)
   Genes: BP3751 or BP0777 or BP2864 or BP2601

47. atp_c + glyc_c → adp_c + glyc3p_c + h_c, EC 2.7.1.30
   ATP + Glycerol => H+ + ADP + Glycerol 3-phosphate  (cytosol)
   Genes: BP3825

48. glyc3p_c + nadp_c ⇌ dhap_c + h_c + nadph_c, EC 1.1.1.94
   Nicotinamide adenine dinucleotide phosphate + Glycerol 3-phosphate <=> H+ + Nicotinamide adenine dinucleotide phosphate - reduced + Dihydroxyacetone phosphate  (cytosol)
   Genes: BP0603

49. tagdp__D_c ⇌ dhap_c + g3p_c, EC 4.1.2.40
   D-Tagatose 1,6-biphosphate <=> Glyceraldehyde 3-phosphate + Dihydroxyacetone phosphate  (cytosol)

50. nad_c + urdglyc_c → h_c + nadh_c + oxur_c, EC 1.1.1.154, 1.1.1.350
   Nicotinamide adenine dinucleotide + (-)-Ureidoglycolate => H+ + Nicotinamide adenine dinucleotide - reduced + Oxalureate  (cytosol)
   Genes: BP2780 or BP0379 or BP2521

51. dha_c + pep_c → dhap_c + pyr_c, EC 2.7.1.121
   Dihydroxyacetone + Phosphoenolpyruvate => Pyruvate + Dihydroxyacetone phosphate  (cytosol)

52. atp_c + fcl__L_c → adp_c + fc1p_c + h_c, EC 2.7.1.51
   ATP + L-fuculose => L-Fuculose 1-phosphate + H+ + ADP  (cytosol)
   Genes: BP3825

53. 2.0 gthrd_c + dtgcl_c → gthox_c + 2.0 mercpeth_c
   2-hydroxyethyldisulfide + 2 Reduced glutathione => Oxidized glutathione + 2 Mercaptoethanol  (cytosol)
   Genes: BP0075 or BP1300 or BP1664

54. galt1p_c + nad_c ⇌ h_c + nadh_c + tag6p__D_c, EC 1.1.1.251
   Galactitol 1-phosphate + Nicotinamide adenine dinucleotide <=> H+ + D-Tagatose 6-phosphate + Nicotinamide adenine dinucleotide - reduced  (cytosol)
   Genes: BP2864 or BP2601

55. man1p_c ⇌ man6p_c, EC 5.4.2.8
   D-Mannose 1-phosphate <=> D-Mannose 6-phosphate  (cytosol)
   Genes: BP1075 or BP3141

56. nad_c + cholate_c → h_c + nadh_c + dhcholn_c
   Nicotinamide adenine dinucleotide + Cholate c => H+ + Nicotinamide adenine dinucleotide - reduced + 3?,12?-dihydroxy-7-oxo-5?-cholan-24-oate  (cytosol)
   Genes: BP0229 or BP0464 or BP0466 or BP2841 or BP1132 or BP2441 or BP3010 or BP1150 or BP0219 or BP0813 or BP0859 or BP1923 or BP1128 or BP1645 or BP1668 or BP2853 or BP0772 or BP2854 or BP2554 or BP1785 or BP1002 or BP1222 or BP2454 or BP2770 or BP3244 or BP1163 or BP1581 or BP2094

57. h2o_c + 2hptcoa_c → coa_c + 2hptcl_c
   2-hydroxycyclohepta-1,4,6-triene-1-carboxyl-CoA + H2O => Coenzyme A + 2-hydroxycyclohepta-1,4,6-triene-1-carboxylate  (cytosol)
   Genes: BP2378

58. h_c + nadph_c + 3hppnl_c ⇌ nadp_c + 13ppd_c
   H+ + Nicotinamide adenine dinucleotide phosphate - reduced + 3-Hydroxypropanal <=> Nicotinamide adenine dinucleotide phosphate + 1,3-Propanediol  (cytosol)
   Genes: BP2820

59. h_c + mmcoa__S_c → co2_c + ppcoa_c, EC 4.1.1.41, 4.1.1.9
   H+ + (S)-Methylmalonyl-CoA => Propanoyl-CoA + CO2  (cytosol)
   Genes: BP1808 or BP0627 or BP0417 or BP3706 or BP1702 or BP3848 or BP0635 or BP2677 or BP0145 or BP0662 or BP1782 or BP2550 or BP3277 or BP3198 or BP2063

60. h2o_c + nadp_c + ppal_c → 2.0 h_c + nadph_c + ppa_c
   Nicotinamide adenine dinucleotide phosphate + Propanal + H2O => 2 H+ + Nicotinamide adenine dinucleotide phosphate - reduced + Propionate (n-C3:0)  (cytosol)
   Genes: BP0919 or BP2417 or BP1615 or BP0207 or BP0757 or BP1976 or BP2820 or BP0465 or BP2303 or BP3624 or BP2601 or BP2157 or BP0360

61. acald_c + h2o_c + nadp_c → ac_c + 2.0 h_c + nadph_c, EC 1.2.1.5, 1.2.1.4
   Nicotinamide adenine dinucleotide phosphate + Acetaldehyde + H2O => 2 H+ + Acetate + Nicotinamide adenine dinucleotide phosphate - reduced  (cytosol)
   Genes: BP1615 or BP0207 or BP1976 or BP2820 or BP0465 or BP2303 or BP2601 or BP0464 or BP0466 or BP2841 or BP1132 or BP2441 or BP0360 or BP1150 or BP0919 or BP0859 or BP2417 or BP1923 or BP1128 or BP1645 or BP0757 or BP1668 or BP3624 or BP0772 or BP2554 or BP1785 or BP2454 or BP2157 or BP3244 or BP1163 or BP2094

62. atp_c + xylu__L_c → adp_c + h_c + xu5p__L_c, EC 2.7.1.53
   ATP + L-Xylulose => H+ + ADP + L-Xylulose 5-phosphate  (cytosol)
   Genes: BP3825

63. atp_c + man_c → adp_c + h_c + man6p_c, EC 2.7.1.1, 2.7.1.7
   D-Mannose + ATP => H+ + D-Mannose 6-phosphate + ADP  (cytosol)

64. h_c + nadh_c + o2_c + pppn_c → cechddd_c + nad_c, EC 1.14.12.19
   H+ + Nicotinamide adenine dinucleotide - reduced + O2 + Phenylpropanoate => Nicotinamide adenine dinucleotide + Cis-3-(3-carboxyethyl)-3,5-cyclohexadiene-1,2-diol  (cytosol)

65. cechddd_c + nad_c → dhpppn_c + h_c + nadh_c, EC 1.3.1.87
   Nicotinamide adenine dinucleotide + Cis-3-(3-carboxyethyl)-3,5-cyclohexadiene-1,2-diol => H+ + Nicotinamide adenine dinucleotide - reduced + 3-(2,3-Dihydroxyphenyl)propanoate  (cytosol)
   Genes: BP0466

66. ru5p__D_c ⇌ ara5p_c, EC 5.3.1.13
   D-Ribulose 5-phosphate <=> D-Arabinose 5-phosphate  (cytosol)
   Genes: BP0701

67. h_c + lald__D_c + nadph_c → 12ppd__R_c + nadp_c, EC 1.1.1
   D-Lactaldehyde + H+ + Nicotinamide adenine dinucleotide phosphate - reduced => Nicotinamide adenine dinucleotide phosphate + (R)-Propane-1,2-diol  (cytosol)
   Genes: BP3751 or BP2601

68. atp_c + xylu__D_c → adp_c + h_c + xu5p__D_c, EC 2.7.1.17
   ATP + D-Xylulose => H+ + D-Xylulose 5-phosphate + ADP  (cytosol)
   Genes: BP3825

69. atp_c + r1p_c → adp_c + h_c + r15bp_c
   ATP + Alpha-D-Ribose 1-phosphate => H+ + D-Ribose 1,5-bisphosphate + ADP  (cytosol)

70. h2o_c + nad_c + pacald_c → 2.0 h_c + nadh_c + pac_c, EC 1.2.1.5, 1.2.1.39
   Nicotinamide adenine dinucleotide + Phenylacetaldehyde + H2O => Phenylacetic acid + 2 H+ + Nicotinamide adenine dinucleotide - reduced  (cytosol)
   Genes: BP2157 or BP0919 or BP0360 or BP2417 or BP1615 or BP0757 or BP1976 or BP0465 or BP2303 or BP3624

71. atp_c + coa_c + pac_c → amp_c + phaccoa_c + ppi_c, EC 6.2.1.30
   Phenylacetic acid + Coenzyme A + ATP => AMP + Diphosphate + Phenylacetyl-CoA  (cytosol)
   Genes: BP3189 or BP2098 or BP2675

72. h2o_c + phaccoa_c → coa_c + h_c + pac_c
   Phenylacetyl-CoA + H2O => Phenylacetic acid + H+ + Coenzyme A  (cytosol)
   Genes: BP2676

73. h_c + nadph_c + o2_c + phaccoa_c → h2o_c + nadp_c + rephaccoa_c
   H+ + Nicotinamide adenine dinucleotide phosphate - reduced + Phenylacetyl-CoA + O2 => Nicotinamide adenine dinucleotide phosphate + H2O + Ring 1,2-epoxyphenylacetyl-CoA  (cytosol)

74. rephaccoa_c ⇌ 2oxpaccoa_c
   Ring 1,2-epoxyphenylacetyl-CoA <=> 2-oxepin-2(3H)-ylideneacetyl-CoA  (cytosol)
   Genes: BP1808 or BP0627 or BP0417 or BP0309 or BP3706 or BP0029 or BP1702 or BP3848 or BP0534 or BP0635 or BP2677 or BP3305 or BP3844 or BP0145 or BP0662 or BP3304 or BP1782 or BP2550 or BP3277 or BP3198 or BP2063 or BP2093

75. glcur1p_p + h2o_p → glcur_p + pi_p
   D-Glucuronate 1-phosphate + H2O => D-Glucuronate + Phosphate  (periplasm)

76. h2o_c + hkndd_c → h_c + op4en_c + succ_c, EC 3.7.1.14
   H2O + 2-Hydroxy-6-oxonona-2,4-diene-1,9-dioate => H+ + 2-Oxopent-4-enoate + Succinate  (cytosol)
   Genes: BP0225

77. glyc2p_c + h2o_c → glyc_c + pi_c, EC 3.1.3.19
   H2O + Glycerol 2-phosphate => Phosphate + Glycerol  (cytosol)
   Genes: BP1902

78. acgal1p_p + h2o_p → acgal_p + pi_p, EC 3.1.3.10
   N-Acetyl-D-galactosamine 1-phosphate + H2O => N-Acetyl-D-galactosamine + Phosphate  (periplasm)

79. mal__D_c + nad_c → co2_c + nadh_c + pyr_c, EC 1.1.1.83
   Nicotinamide adenine dinucleotide + D-Malate => Pyruvate + Nicotinamide adenine dinucleotide - reduced + CO2  (cytosol)
   Genes: BP1483 or BP2291 or BP2488

80. 5dh4dglc_c → 2h3oppan_c + pyr_c, EC 4.1.2.20
   5-Dehydro-4-deoxy-D-glucarate => Pyruvate + 2-Hydroxy-3-oxopropanoate  (cytosol)
   Genes: BP2774

81. btal_c + h2o_c + nad_c → but_c + 2.0 h_c + nadh_c
   Nicotinamide adenine dinucleotide + Butanal + H2O => 2 H+ + Nicotinamide adenine dinucleotide - reduced + Butyrate (n-C4:0)  (cytosol)

82. h2o_c + nad_c + 3hppnl_c → 3hpp_c + 2.0 h_c + nadh_c
   Nicotinamide adenine dinucleotide + 3-Hydroxypropanal + H2O => 2 H+ + 3-Hydroxypropanoate + Nicotinamide adenine dinucleotide - reduced  (cytosol)
   Genes: BP2157 or BP0919 or BP0360 or BP2417 or BP1615 or BP0207 or BP0757 or BP1976 or BP0465 or BP2303 or BP3624

83. 25dkglcn_c + h_c + nadph_c → 2dhguln_c + nadp_c
   H+ + 2,5-diketo-D-gluconate + Nicotinamide adenine dinucleotide phosphate - reduced => Nicotinamide adenine dinucleotide phosphate + 2-Dehydro-L-gulonate  (cytosol)
   Genes: BP1609 or BP0900

84. 2dhguln_c + h_c + nadph_c → glcn_c + nadp_c
   H+ + 2-Dehydro-L-gulonate + Nicotinamide adenine dinucleotide phosphate - reduced => Nicotinamide adenine dinucleotide phosphate + D-Gluconate  (cytosol)
   Genes: BP3543 or BP0283

85. 2dhguln_c + h_c + nadh_c → glcn_c + nad_c
   H+ + 2-Dehydro-L-gulonate + Nicotinamide adenine dinucleotide - reduced => Nicotinamide adenine dinucleotide + D-Gluconate  (cytosol)
   Genes: BP3543 or BP0283

86. 2dhguln_c + h_c + nadh_c → idon__L_c + nad_c
   H+ + 2-Dehydro-L-gulonate + Nicotinamide adenine dinucleotide - reduced => Nicotinamide adenine dinucleotide + L-Idonate  (cytosol)
   Genes: BP3543 or BP0283

87. 2dhguln_c + h_c + nadph_c → idon__L_c + nadp_c
   H+ + 2-Dehydro-L-gulonate + Nicotinamide adenine dinucleotide phosphate - reduced => Nicotinamide adenine dinucleotide phosphate + L-Idonate  (cytosol)
   Genes: BP3543 or BP0283

88. akg_c + o2_c + taur_c → aacald_c + co2_c + h_c + so3_c + succ_c, EC 1.14.11.17
   2-Oxoglutarate + O2 + Taurine => H+ + CO2 + Sulfite + Aminoacetaldehyde + Succinate  (cytosol)
   Genes: BP3455 or BP3856 or BP1665

89. ggptrc_c + h2o_c + o2_c → ggbutal_c + h2o2_c + nh4_c
   Gamma-glutamyl-putrescine + H2O + O2 => Hydrogen peroxide + Ammonium + Gamma-glutamyl-gamma-butyraldehyde  (cytosol)
   Genes: BP0820 or BP3677 or BP0543

90. ggbutal_c + h2o_c + nadp_c ⇌ gg4abut_c + 2.0 h_c + nadph_c, EC 1.2.1.-
   Nicotinamide adenine dinucleotide phosphate + Gamma-glutamyl-gamma-butyraldehyde + H2O <=> 2 H+ + Gamma-glutamyl-gamma aminobutyric acid + Nicotinamide adenine dinucleotide phosphate - reduced  (cytosol)
   Genes: BP2157 or BP0919 or BP0360 or BP2417 or BP1615 or BP0207 or BP0757 or BP1976 or BP0465 or BP2303 or BP3624

91. h_c + oxalcoa_c → co2_c + forcoa_c, EC 4.1.1.8
   Oxalyl-CoA + H+ => Formyl-CoA(4-) + CO2  (cytosol)
   Genes: BP1860 or BP3453 or BP0789 or BP0773 or BP0784 or BP0860 or BP0467

92. forcoa_c + oxa_c ⇌ for_c + oxalcoa_c, EC 2.8.3.16
   Formyl-CoA(4-) + Oxalate <=> Oxalyl-CoA + Formate  (cytosol)
   Genes: BP3709 or BP3849 or BP1779 or BP0416 or BP0438 or BP2559 or BP0642 or BP3841 or BP1353 or BP0199 or BP0143 or BP0253 or BP2096

Genes: BP0221, BP1788, BP1789, BP0222, BP2400, BP0718, BP2780, BP0379, BP2521, BP2676, BP2371, BP3543, BP0283, BP1003, BP2358, BP2368, BP2774, BP2157, BP0919, BP0360, BP2417, BP1615, BP0207, BP0757, BP1976, BP0465, BP2303, BP3624, BP0603, BP3265, BP0941, BP0478, BP0229, BP0464, BP0466, BP2841, BP1672, BP1132, BP2441, BP3010, BP1150, BP0219, BP0813, BP0859, BP1923, BP1128, BP1645, BP1668, BP2853, BP0772, BP2854, BP2554, BP1686, BP1785, BP1222, BP2454, BP2770, BP3244, BP1163, BP2094, BP3751, BP2601, BP3053, BP1447, BP1169, BP3266, BP0109, BP0955, BP1630, BP3149, BP2304, BP0627, BP0309, BP0029, BP0447, BP0668, BP0145, BP0662, BP0422, BP3277, BP3198, BP2063, BP1808, BP0417, BP3706, BP1702, BP3848, BP0534, BP2759, BP0635, BP2677, BP3305, BP3844, BP3304, BP2059, BP1782, BP2550, BP2093, BP0225, BP2014, BP2021, BP2369, BP2377, BP0329, BP2409, BP0930, BP2811, BP0311, BP0532, BP1860, BP3453, BP0789, BP0773, BP0784, BP0860, BP0467, BP2820, BP3189, BP2098, BP2675, BP0777, BP2864, BP3825, BP0075, BP1300, BP1664, BP1075, BP3141, BP2905, BP0208, BP2906, BP2903, BP2904, BP3139, BP1002, BP1581, BP2378, BP0701, BP1902, BP1483, BP2291, BP2488, BP1570, BP2654, BP1609, BP0900, BP3709, BP3849, BP1779, BP0416, BP0438, BP2559, BP0642, BP3841, BP1353, BP0199, BP0143, BP0253, BP2096, BP3455, BP3856, BP1665, BP0659, BP0820, BP3677, BP0543, BP2031